peptidoglycan biosynthesis I (meso-diaminopimelate containing) in an organism or community that the file does not name
Subsystem of Generated from BioCyc Pathway/Genome Database (streppneumo/isp), a genome-scale metabolic model of an organism or community that the file does not name. It holds 10 reactions.
The model file names no subsystems; reactions are grouped by the subsystem or pathway that their identifiers have in BiGG, VMH, KEGG or MetaCyc, so a group may be only a fragment of its pathway.

- L-glutamate: C5H8NO4 -> D-glutamate: C5H8NO4 in the CCO-CYTOSOL. L-Glutamate racemase, no gene assigned.
- UDP-N-acetylmuramyl-L-Ala: C23H33N4O20P2 + D-glutamate: C5H8NO4 + ATP: C10H12N5O13P3 -> H+: H + UDP-N-acetylmuramoyl-L-alanyl-D-glutamate: C28H39N5O23P2 + phosphate: HO4P + ADP: C10H12N5O10P2 in the CCO-CYTOSOL. UDP-N-acetylmuramoyl-L-alanine:D-glutamate ligase(ADP-forming), no gene assigned.
- H+: H + NADPH: C21H26N7O17P3 + UDP-N-acetyl-alpha-D-glucosamine-enolpyruvate: C20H26N3O19P2 -> NADP+: C21H25N7O17P3 + UDP-N-alpha-D-acetylmuramate: C20H28N3O19P2 in the CCO-CYTOSOL. UDP-N-acetylmuramate:NADP+ oxidoreductase, no gene assigned.
- L-alanine: C3H7NO2 + UDP-N-alpha-D-acetylmuramate: C20H28N3O19P2 + ATP: C10H12N5O13P3 -> H+: H + UDP-N-acetylmuramyl-L-Ala: C23H33N4O20P2 + phosphate: HO4P + ADP: C10H12N5O10P2 in the CCO-CYTOSOL. UDP-N-acetylmuramate:L-alanine ligase (ADP-forming), no gene assigned.
- UDP-N-acetylmuramoyl-L-alanyl-D-glutamate: C28H39N5O23P2 + meso-diaminopimelate: C7H14N2O4 + ATP: C10H12N5O13P3 -> H+: H + UDP-N-acetylmuramoyl-L-alanyl-D-glutamyl-meso-2,6-diaminopimelate: C35H51N7O26P2 + phosphate: HO4P + ADP: C10H12N5O10P2 in the CCO-CYTOSOL. UDP-N-acetylmuramoyl-L-alanyl-D-glutamate:meso-2,6-, no gene assigned.
- UDP-N-acetylmuramoyl-L-alanyl-D-glutamyl-meso-2,6-diaminopimelate: C35H51N7O26P2 + D-alanyl-D-alanine: C6H12N2O3 + ATP: C10H12N5O13P3 -> H+: H + UDP-N-acetylmuramoyl-L-alanyl-D-glutamyl-meso-2,6-diaminopimelyl-D-alanyl-D-alanine: C41H61N9O28P2 + phosphate: HO4P + ADP: C10H12N5O10P2 in the CCO-CYTOSOL. UDP-N-acetylmuramoyl-L-alanyl-D-glutamyl-meso-2,6-, no gene assigned.
- UDP-N-acetylmuramoyl-L-alanyl-D-glutamyl-meso-2,6-diaminopimelyl-D-alanyl-D-alanine: C41H61N9O28P2 + di-trans,octa-cis-undecaprenyl phosphate: C55H89O4P -> N-acetylmuramoyl-L-alanyl-D-glutamyl-meso-2,6-diaminopimelyl-D-alanyl-D-alanine-diphosphoundecaprenol: C87H139N7O23P2 + uridine-5'-monophosphate: C9H11N2O9P in the CCO-CYTOSOL. UDPMurAc(oyl-L-Ala-D-gamma-Glu-L-Lys-D-Ala-D-Ala):undecaprenyl-, no gene assigned.
- N-acetylmuramoyl-L-alanyl-D-glutamyl-meso-2,6-diaminopimelyl-D-alanyl-D-alanine-diphosphoundecaprenol: C87H139N7O23P2 + UDP-N-acetyl-alpha-D-glucosamine: C17H25N3O17P2 -> H+: H + N-acetylmuramoyl-L-alanyl-D-glutamyl-meso-2,6-diaminopimelyl-D-alanyl-D-alanine-diphosphoundecaprenyl-N-acetylglucosamine: C95H152N8O28P2 + UDP: C9H11N2O12P2 in the CCO-CYTOSOL. UDP-N-acetyl-D-glucosamine:N-acetylmuramoyl-L-alanyl-D-glutamyl-meso-2,6-diaminopimelyl-D-alanyl-D-alanine-diphosphoundecaprenol 4-beta-N-acetylglucosaminlytransferase, no gene assigned.
- 2 D-alanine: C3H7NO2 + ATP: C10H12N5O13P3 -> H+: H + D-alanyl-D-alanine: C6H12N2O3 + phosphate: HO4P + ADP: C10H12N5O10P2 in the CCO-CYTOSOL. D-AlanineD-Alanine ligase (ADP-forming), no gene assigned.
- UDP-N-acetyl-alpha-D-glucosamine: C17H25N3O17P2 + phosphoenolpyruvate: C3H2O6P -> UDP-N-acetyl-alpha-D-glucosamine-enolpyruvate: C20H26N3O19P2 + phosphate: HO4P in the CCO-CYTOSOL. Phosphoenolpyruvate:UDP-N-acetyl-D-glucosamine, no gene assigned.